jmc_AM1_KO_renamed (jeremymchacon/comets_protocols): Tetrahydramethanopterin Biosynthesis
Organism: an organism or community that the file does not name
9 reactions.
The model file names no subsystems; reactions are grouped by the subsystem or pathway that their identifiers have in BiGG, VMH, KEGG or MetaCyc, so a group may be only a fragment of its pathway.

1. DHPS3
   2 Amino 4 hydroxy 6 hydroxymethyl 7 8 dihydropteridine diphosphate C7H8N5O8P2 + 4-Aminobenzoate -> Dihydropteroate + Diphosphate  (cytosol)

2. BRFAPS
   5-Phospho-alpha-D-ribose 1-diphosphate + 4-Aminobenzoate + H+ -> 4-(B-D-ribofuranosyl)aminobenzene 5'-phosphate + CO2 + Diphosphate  (cytosol)

3. H4MPTS10
   7,8-dihydropterin-6-ylmethyl-1-(4-aminophenyl)-1-deoxy-D-ribitol 5'-phosphate + H2O -> 7,8-dihydropterin-6-ylmethyl-1-(4-aminophenyl)-1-deoxy-D-ribitol + Phosphate  (cytosol)

4. H4MPTS11
   7,8-dihydropterin-6-ylmethyl-1-(4-aminophenyl)-1-deoxy-D-ribitol + 5-Phospho-alpha-D-ribose 1-diphosphate -> 7,8-dihydropterin-6-ylmethyl-1-(4-aminophenyl)-1-deoxy-5-[1-A-D-ribofuranosyl 5'-phosphate]-D-ribitol + Diphosphate  (cytosol)

5. H4MPTS12
   7,8-dihydropterin-6-ylmethyl-1-(4-aminophenyl)-1-deoxy-5-[1-A-D-ribofuranosyl 5'-phosphate]-D-ribitol + ATP C10H12N5O13P3 -> 7,8-dihydropterin-6-ylmethyl-1-(4-aminophenyl)-1-deoxy-5-[1-A-D-ribofuranosyl 5'-diphosphate]-D-ribitol + ADP C10H12N5O10P2  (cytosol)

6. H4MPTS13
   ATP C10H12N5O13P3 + 7,8-dihydropterin-6-ylmethyl-1-(4-aminophenyl)-1-deoxy-5-[1-A-D-ribofuranosyl 5'-diphosphate]-D-ribitol -> ADP C10H12N5O10P2 + 7,8-dihydropterin-6-ylmethyl-1-(4-aminophenyl)-1-deoxy-5-[1-A-D-ribofuranosyl 5'-triphosphate]-D-ribitol  (cytosol)

7. H4MPTS14
   7,8-dihydropterin-6-ylmethyl-1-(4-aminophenyl)-1-deoxy-5-[1-A-D-ribofuranosyl 5'-triphosphate]-D-ribitol + (S)-2-Hydroxyglutarate -> Didemethylated 7,8-dihydromethanopterin + Diphosphate  (cytosol)

8. H4MPTS15
   S-Adenosyl-L-methionine + Didemethylated 7,8-dihydromethanopterin -> Monomethylated 7,8-dihydromethanoterin + S-Adenosyl-L-homocysteine + H+  (cytosol)

9. H4MPTS16
   S-Adenosyl-L-methionine + Monomethylated 7,8-dihydromethanoterin -> 7,8-dihydromethanopterin + S-Adenosyl-L-homocysteine + H+  (cytosol)